model_Tgondii_sampler (BioSystemsUM/merlinv4_paper): Ubiquinone and other terpenoid-quinone biosynthesis
Organism: Toxoplasma gondii ME49
8 reactions and 8 genes.

- L-Tyrosine + 2-Oxoglutarate <=> L-Glutamate + 3-(4-Hydroxyphenyl)pyruvate in the inside. L-Tyrosine + 2-Oxoglutarate <=> 3-(4-Hydroxyphenyl)pyruvate + L-Glutamate (EC 2.6.1.57, 2.6.1.5, 2.6.1.1, 2.6.1.9), encoded by TGME49_310680 or TGME49_314295 or TGME49_248600.
- 4-Hydroxybenzoate + all-trans-Polyprenyl diphosphate <=> Diphosphate + 4-Hydroxy-3-polyprenylbenzoate in the inside. all-trans-Polyprenyl diphosphate + 4-Hydroxybenzoate <=> 4-Hydroxy-3-polyprenylbenzoate + Diphosphate (EC 2.5.1.39), encoded by TGME49_259130.
- S-Adenosyl-L-methionine + 3-Demethylubiquinol <=> Ubiquinol + S-Adenosyl-L-homocysteine in the inside. S-Adenosyl-L-methionine + 3-Demethylubiquinol <=> S-Adenosyl-L-homocysteine + Ubiquinol (EC 2.1.1.64), encoded by TGME49_266850.
- 2-Methoxy-6-all-trans-polyprenyl-1,4-benzoquinol + S-Adenosyl-L-methionine <=> 6-Methoxy-3-methyl-2-all-trans-polyprenyl-1,4-benzoquinol + S-Adenosyl-L-homocysteine in the inside. S-Adenosyl-L-methionine + 2-Methoxy-6-all-trans-polyprenyl-1,4-benzoquinol <=> S-Adenosyl-L-homocysteine + 6-Methoxy-3-methyl-2-all-trans-polyprenyl-1,4-benzoquinol (EC 2.1.1.201), encoded by TGME49_295690.
- 2-Polyprenyl-6-hydroxyphenol + S-Adenosyl-L-methionine <=> 2-Polyprenyl-6-methoxyphenol + S-Adenosyl-L-homocysteine in the inside. 2-Polyprenyl-6-hydroxyphenol + S-Adenosyl-L-methionine <=> 2-Polyprenyl-6-methoxyphenol + S-Adenosyl-L-homocysteine (EC 2.1.1.222), encoded by TGME49_266850.
- 2-Succinylbenzoyl-CoA <=> Spirodilactone + CoA in the inside. 2-Succinylbenzoyl-CoA <=> Spirodilactone + CoA, no gene assigned.
- Dithiothreitol + 2,3-Epoxymenaquinone <=> H2O + Menaquinone + Oxidized dithiothreitol in the inside. 2,3-Epoxymenaquinone + Dithiothreitol <=> Menaquinone + Oxidized dithiothreitol + H2O (EC 1.17.4.4), encoded by TGME49_249760 or TGME49_203720.
- H2O + Phylloquinone + Oxidized dithiothreitol <=> Dithiothreitol + Vitamin K1 epoxide in the inside. Phylloquinone + Oxidized dithiothreitol + H2O <=> Vitamin K1 epoxide + Dithiothreitol (EC 1.17.4.4), encoded by TGME49_249760 or TGME49_203720.

Genes: TGME49_310680, TGME49_314295, TGME49_248600, TGME49_259130, TGME49_266850, TGME49_249760, TGME49_203720, TGME49_295690